CoA synthesis in Escherichia coli PA35
Subsystem of AGORA2 Escherichia coli PA35, a genome-scale metabolic model of Escherichia coli PA35, version 2.01. It holds 12 reactions and 11 genes.

1. 3-methyl-2-oxobutanoate hydroxymethyltransferase, EC 2.1.2.11
   3-methyl-2-oxobutanoate + Water + 5,10-Methylenetetrahydrofolate -> 2-Dehydropantoate + 5,6,7,8-Tetrahydrofolate  (cytosol)
   Genes: 1051352.3.574.peg
   MetaNetX MNXR3626

2. 2-dehydropantoate 2-reductase, EC 1.1.1.169
   2-Dehydropantoate + proton + Nicotinamide adenine dinucleotide phosphate - reduced -> Nicotinamide adenine dinucleotide phosphate + (R)-Pantoate  (cytosol)
   Genes: 1051352.3.927.peg

3. pantothenate synthase, EC 6.3.2.1
   beta-alanine + ATP + (R)-Pantoate -> AMP + proton + (R)-Pantothenate + Diphosphate  (cytosol)
   Genes: 1051352.3.573.peg
   MetaNetX MNXR4088

4. Pantothenate Kinase, EC 2.7.1.33
   ATP + (R)-Pantothenate -> D-4-Phosphopantothenate + ADP + proton  (cytosol)
   Genes: 1051352.3.4868_7.peg
   Rhea 16376; KEGG R03018; MetaNetX MNXR103050

5. Phosphopantothenate-Cysteine Ligase, EC 6.3.2.-, 6.3.2.5
   D-4-Phosphopantothenate + ATP + L-cysteine -> N-((R)-4-Phosphopantothenoyl)-L-cysteine + AMP + proton + Diphosphate  (cytosol)
   Genes: BC24_RS03270
   Rhea 25159; KEGG R04230; MetaNetX MNXR103120

6. Phosphopantothenoylcysteine Decarboxylase, EC 4.1.1.36
   N-((R)-4-Phosphopantothenoyl)-L-cysteine + proton -> Carbon dioxide + Pantetheine 4-phosphate  (cytosol)
   Genes: 1051352.3.4691.peg
   Rhea 16796; KEGG R03269; MetaNetX MNXR103098

7. Phosphopantetheine Adenylyltransferase (Ec 2.7.7.3)
   ATP + proton + Pantetheine 4-phosphate -> Dephospho-CoA + Diphosphate  (cytosol)
   Genes: 1051352.3.4686_15.peg
   MetaNetX MNXR4514

8. Dephospho Coenzyme A Kinase, EC 2.7.1.24
   ATP + Dephospho-CoA -> ADP + Coenzyme A + proton  (cytosol)
   Genes: 1051352.3.540_12.peg
   Rhea 18248; KEGG R00130; MetaNetX MNXR97762

9. ATP:Pantothenate 4-Phosphotransferase, EC 2.7.1.33
   ATP + pantetheine <-> ADP + proton + Pantetheine 4-phosphate  (cytosol)
   Genes: 1051352.3.4868_7.peg
   MetaNetX MNXR5843

10. (R)-4-Phosphopantothenate:L-Cysteine Ligase Ec:6.3.2.5
   D-4-Phosphopantothenate + CTP + L-cysteine -> N-((R)-4-Phosphopantothenoyl)-L-cysteine + CMP + proton + Diphosphate  (cytosol)
   Genes: 1051352.3.4691.peg
   MetaNetX MNXR4400

11. acyl-carrier protein synthase, EC 2.7.8.7
   apoprotein + Coenzyme A -> acyl carrier protein + proton + adenosine 3,5-bismonophosphate(4-)  (cytosol)
   Genes: BC24_RS17045 or BC24_RS08295
   MetaNetX MNXR81542

12. [acyl-carrier-protein] phosphodiesterase, EC 3.1.4.14
   acyl carrier protein + Water -> apoprotein + proton + Pantetheine 4-phosphate  (cytosol)
   Genes: BC24_RS20420
   MetaNetX MNXR81549

Genes: BC24_RS17045, BC24_RS08295, BC24_RS20420, 1051352.3.540_12.peg, 1051352.3.927.peg, 1051352.3.574.peg, 1051352.3.573.peg, 1051352.3.4868_7.peg, 1051352.3.4691.peg, BC24_RS03270, 1051352.3.4686_15.peg